Pathway: Carbon fixation in photosynthetic organisms - Prochlorococcus marinus MIT 9301
KEGG pathway pmg00710
Organism: Prochlorococcus marinus MIT 9301 (Prokaryotes > Bacteria > Cyanobacteriota > Prochlorococcus)
Genes are placed on KEGG's reference pathway by orthology. The organism may not use every step.
Class: Metabolism > Energy metabolism

## Reductive pentose phosphate cycle (Calvin cycle) (module M00165, complete in this genome)
1) CO2 + D-Ribulose 1,5-bisphosphate => 3-Phospho-D-glycerate. D-Ribulose 1,5-bisphosphate + CO2 + H2O <=> 2 3-Phospho-D-glycerate (R00024, EC 4.1.1.39). Catalysed by ribulose-bisphosphate carboxylase large chain: rbcL (P9301_05761); ribulose-bisphosphate carboxylase small chain: rbcS (P9301_05771).
2) 3-Phospho-D-glycerate => 3-Phospho-D-glyceroyl phosphate. ATP + 3-Phospho-D-glycerate <=> ADP + 3-Phospho-D-glyceroyl phosphate (R01512, EC 2.7.2.3). Catalysed by phosphoglycerate kinase: pgk (P9301_02151).
3) 3-Phospho-D-glyceroyl phosphate => D-Glyceraldehyde 3-phosphate. D-Glyceraldehyde 3-phosphate + Orthophosphate + NAD+ <=> 3-Phospho-D-glyceroyl phosphate + NADH + H+ (R01061, EC 1.2.1.59). Catalysed by glyceraldehyde-3-phosphate dehydrogenase (NAD(P)+) (phosphorylating): gap2 (P9301_00221). Alternatively: D-Glyceraldehyde 3-phosphate + Orthophosphate + NADP+ <=> 3-Phospho-D-glyceroyl phosphate + NADPH + H+ (R01063, EC 1.2.1.59). Catalysed by glyceraldehyde-3-phosphate dehydrogenase (NAD(P)+) (phosphorylating): gap2.
4) D-Glyceraldehyde 3-phosphate <=> Glycerone phosphate (R01015, EC 5.3.1.1). Catalysed by triosephosphate isomerase (TIM): tpi (P9301_10411).
5) D-Glyceraldehyde 3-phosphate + Glycerone phosphate => D-Fructose 1,6-bisphosphate. D-Fructose 1,6-bisphosphate <=> Glycerone phosphate + D-Glyceraldehyde 3-phosphate (R01068, EC 4.1.2.13). Catalysed by fructose-bisphosphate aldolase, class II: cbbA (P9301_08421).
6) D-Fructose 1,6-bisphosphate => D-Fructose 6-phosphate. D-Fructose 1,6-bisphosphate + H2O <=> D-Fructose 6-phosphate + Orthophosphate (R00762, EC 3.1.3.11). Catalysed by fructose-1,6-bisphosphatase II / sedoheptulose-1,7-bisphosphatase: glpX (P9301_08271).
7) D-Fructose 6-phosphate + D-Glyceraldehyde 3-phosphate <=> D-Erythrose 4-phosphate + D-Xylulose 5-phosphate (R01067, EC 2.2.1.1). Catalysed by transketolase: tktA (P9301_18031).
8) D-Erythrose 4-phosphate + Glycerone phosphate => Sedoheptulose 1,7-bisphosphate. Sedoheptulose 1,7-bisphosphate <=> Glycerone phosphate + D-Erythrose 4-phosphate (R01829, EC 4.1.2.13). Catalysed by fructose-bisphosphate aldolase, class II: cbbA.
9) From the product of step 7: D-Erythrose 4-phosphate + D-Fructose 6-phosphate => Sedoheptulose 7-phosphate + D-Glyceraldehyde 3-phosphate. Sedoheptulose 7-phosphate + D-Glyceraldehyde 3-phosphate <=> D-Erythrose 4-phosphate + D-Fructose 6-phosphate (R08575, EC 2.2.1.2). Catalysed by transaldolase: tal (P9301_05451).
10) From the product of step 8: Sedoheptulose 1,7-bisphosphate => Sedoheptulose 7-phosphate. Sedoheptulose 1,7-bisphosphate + H2O <=> Sedoheptulose 7-phosphate + Orthophosphate (R01845, EC 3.1.3.11, 3.1.3.37). Catalysed by fructose-1,6-bisphosphatase II / sedoheptulose-1,7-bisphosphatase: glpX.
11) Sedoheptulose 7-phosphate + D-Glyceraldehyde 3-phosphate <=> D-Ribose 5-phosphate + D-Xylulose 5-phosphate (R01641, EC 2.2.1.1). Catalysed by transketolase: tktA.
12) D-Ribose 5-phosphate <=> D-Ribulose 5-phosphate (R01056, EC 5.3.1.6). Catalysed by ribose 5-phosphate isomerase A: rpiA (P9301_16801).
13) From the product of step 11: D-Xylulose 5-phosphate => D-Ribulose 5-phosphate. D-Ribulose 5-phosphate <=> D-Xylulose 5-phosphate (R01529, EC 5.1.3.1). Catalysed by ribulose-phosphate 3-epimerase: rpe (P9301_08261).
14) D-Ribulose 5-phosphate => D-Ribulose 1,5-bisphosphate. ATP + D-Ribulose 5-phosphate <=> ADP + D-Ribulose 1,5-bisphosphate (R01523, EC 2.7.1.19). Catalysed by phosphoribulokinase: prkB (P9301_08461).

## Further reactions
- Phosphoenolpyruvate => Oxaloacetate. Orthophosphate + Oxaloacetate <=> H2O + Phosphoenolpyruvate + CO2 (R00345, EC 4.1.1.31). Catalysed by phosphoenolpyruvate carboxylase: ppc (P9301_17661).

## Modules complete in this genome
- Reductive pentose phosphate cycle (Calvin cycle) (M00165)
